Pathway: Carbon fixation in photosynthetic organisms - Chlamydia trachomatis L2b/LST
KEGG pathway ctrl00710
Organism: Chlamydia trachomatis L2b/LST (Prokaryotes > Bacteria > Chlamydiota > Chlamydia)
Derived from the reference map by orthology, which does not show that the pathway is active here.
Class: Metabolism > Energy metabolism

Reductive pentose phosphate cycle (Calvin cycle) (module M00165, partly present)
Step 1: CO2 + D-Ribulose 1,5-bisphosphate => 3-Phospho-D-glycerate. Reaction R00024. No gene is listed for this step.
Step 2: 3-Phospho-D-glycerate => 3-Phospho-D-glyceroyl phosphate. ATP + 3-Phospho-D-glycerate <=> ADP + 3-Phospho-D-glyceroyl phosphate (R01512, EC 2.7.2.3). Catalysed by phosphoglycerate kinase: L2BLST_00732.
Step 3: 3-Phospho-D-glyceroyl phosphate => D-Glyceraldehyde 3-phosphate. D-Glyceraldehyde 3-phosphate + Orthophosphate + NAD+ <=> 3-Phospho-D-glyceroyl phosphate + NADH + H+ (R01061, EC 1.2.1.12). Catalysed by glyceraldehyde 3-phosphate dehydrogenase (phosphorylating): L2BLST_00531.
Step 4: D-Glyceraldehyde 3-phosphate <=> Glycerone phosphate (R01015, EC 5.3.1.1). Catalysed by triosephosphate isomerase (TIM): L2BLST_00337.
Step 5: D-Glyceraldehyde 3-phosphate + Glycerone phosphate => D-Fructose 1,6-bisphosphate. D-Fructose 1,6-bisphosphate <=> Glycerone phosphate + D-Glyceraldehyde 3-phosphate (R01068, EC 4.1.2.13). Catalysed by fructose-bisphosphate aldolase, class I: L2BLST_00218.
Step 6: D-Fructose 1,6-bisphosphate => D-Fructose 6-phosphate. Reaction R00762. No gene is listed for this step.
Step 7: D-Fructose 6-phosphate + D-Glyceraldehyde 3-phosphate <=> D-Erythrose 4-phosphate + D-Xylulose 5-phosphate (R01067, EC 2.2.1.1). Catalysed by transketolase: L2BLST_00797.
Step 8: D-Erythrose 4-phosphate + Glycerone phosphate => Sedoheptulose 1,7-bisphosphate. Sedoheptulose 1,7-bisphosphate <=> Glycerone phosphate + D-Erythrose 4-phosphate (R01829, EC 4.1.2.13). Catalysed by fructose-bisphosphate aldolase, class I: L2BLST_00218.
Step 9: From the product of step 7: D-Erythrose 4-phosphate + D-Fructose 6-phosphate => Sedoheptulose 7-phosphate + D-Glyceraldehyde 3-phosphate. Sedoheptulose 7-phosphate + D-Glyceraldehyde 3-phosphate <=> D-Erythrose 4-phosphate + D-Fructose 6-phosphate (R08575, EC 2.2.1.2). Catalysed by transaldolase: L2BLST_00318.
Step 10: From the product of step 8: Sedoheptulose 1,7-bisphosphate => Sedoheptulose 7-phosphate. Reaction R01845. No gene is listed for this step.
Step 11: Sedoheptulose 7-phosphate + D-Glyceraldehyde 3-phosphate <=> D-Ribose 5-phosphate + D-Xylulose 5-phosphate (R01641, EC 2.2.1.1). Catalysed by transketolase: L2BLST_00797.
Step 12: D-Ribose 5-phosphate <=> D-Ribulose 5-phosphate (R01056, EC 5.3.1.6). Catalysed by ribose 5-phosphate isomerase A: L2BLST_00216.
Step 13: From the product of step 11: D-Xylulose 5-phosphate => D-Ribulose 5-phosphate. D-Ribulose 5-phosphate <=> D-Xylulose 5-phosphate (R01529, EC 5.1.3.1). Catalysed by ribulose-phosphate 3-epimerase: L2BLST_00123.
Step 14: D-Ribulose 5-phosphate => D-Ribulose 1,5-bisphosphate. Reaction R01523. No gene is listed for this step.

Further reactions
  Oxaloacetate => (S)-Malate. (S)-Malate + NAD+ <=> Oxaloacetate + NADH + H+ (R00342, EC 1.1.1.37). Catalysed by malate dehydrogenase: L2BLST_00389.
